Histidine metabolism in Streptococcus agalactiae GB00535
Subsystem of AGORA2 Streptococcus agalactiae GB00535, a genome-scale metabolic model of Streptococcus agalactiae GB00535, version 2.01. It holds 13 reactions and 5 genes.

- ATP + 5-Phospho-alpha-D-ribose 1-diphosphate → Diphosphate + 1-(5-Phosphoribosyl)-ATP in the cytosol. ATP phosphoribosyltransferase (EC 2.4.2.17), no gene assigned.
- Water + 1-(5-Phosphoribosyl)-ATP → proton + Diphosphate + 1-(5-Phosphoribosyl)-AMP in the cytosol. phosphoribosyl-ATP pyrophosphatase (EC 3.6.1.31), no gene assigned.
- Water + 1-(5-Phosphoribosyl)-AMP → 1-(5-Phosphoribosyl)-5-[(5-phosphoribosylamino)methylideneamino]imidazole-4-carboxamide in the cytosol. phosphoribosyl-AMP cyclohydrolase (EC 3.5.4.19), no gene assigned.
- 1-(5-Phosphoribosyl)-5-[(5-phosphoribosylamino)methylideneamino]imidazole-4-carboxamide ⇌ 5-[(5-phospho-1-deoxyribulos-1-ylamino)methylideneamino]-1-(5-phosphoribosyl)imidazole-4-carboxamide in the cytosol. 1-(5-phosphoribosyl)-5-[(5-phosphoribosylamino)methylideneamino)imidazole-4-carboxamide isomerase (EC 5.3.1.16), no gene assigned.
- L-glutamine + 5-[(5-phospho-1-deoxyribulos-1-ylamino)methylideneamino]-1-(5-phosphoribosyl)imidazole-4-carboxamide → 5-Amino-1-(5-Phospho-D-ribosyl)imidazole-4-carboxamide + D-erythro-1-(Imidazol-4-yl)glycerol 3-phosphate + L-glutamate + proton in the cytosol. Imidazole-glycerol-3-phosphate synthase (EC 2.4.2.-), no gene assigned.
- D-erythro-1-(Imidazol-4-yl)glycerol 3-phosphate → Water + 3-(Imidazol-4-yl)-2-oxopropyl phosphate in the cytosol. imidazoleglycerol-phosphate dehydratase (EC 4.2.1.19), no gene assigned.
- 2-Oxoglutarate + L-Histidinol phosphate ⇌ L-glutamate + 3-(Imidazol-4-yl)-2-oxopropyl phosphate in the cytosol. Histidinol-phosphate aminotransferase (EC 2.6.1.9), no gene assigned.
- N-Formimidoyl-L-glutamate + Water + proton → Formamide + L-glutamate in the cytosol. formimidoylglutamase (EC 3.5.3.8), encoded by SAG0325_RS119015.
- Water + L-Histidinol phosphate → L-Histidinol + hydrogenphosphate in the cytosol. histidinol-phosphatase (EC 3.1.3.15), no gene assigned.
- Water + L-Histidinol + 2 Nicotinamide adenine dinucleotide → 3 proton + L-histidine + 2 Nicotinamide adenine dinucleotide - reduced in the cytosol. histidinol dehydrogenase (EC 1.1.1.23), no gene assigned.
- proton + L-histidine → Carbon dioxide + Histamine in the cytosol. Histidine Decarboxylase (EC 4.1.1.22, 4.1.1.28), encoded by WP_000019267.1 or SAG0325_RS116465.
- Water + imidazole-4-acetaldehyde + Nicotinamide adenine dinucleotide → 2 proton + imidazol-4-ylacetate + Nicotinamide adenine dinucleotide - reduced in the cytosol. Imidazole Acetaldeyde Dehydrogenase (EC 1.2.1.3), encoded by WP_000323650.1.
- Water + N-Formyl-L-aspartate ⇌ L-aspartate + Formate in the cytosol. N-Formyl-L-aspartate amidohydrolase, encoded by SAG0325_RS112995.

Genes: SAG0325_RS119015, WP_000019267.1, SAG0325_RS116465, WP_000323650.1, SAG0325_RS112995